AGORA2 Pseudomonas stutzeri NF13: Glycerophospholipid metabolism (part 1 of 2)
Organism: Pseudomonas stutzeri NF13
181 reactions and 28 genes.
Reactions are grouped by the subsystem they have in other AGORA2 strains.

1. 14-methyl-hexa-decanoyl-ACP[acyl-carrier-protein] transferase, EC 2.3.1.180
   14-methyl-hexa-decanoyl-ACP + CoA <-> acyl carrier protein + fa12coa,Anteiso-C17:0 CoA Anteisoheptadecanoyl-CoA  (cytoplasm)
   Genes: B381_RS07145 or B381_RS21000

2. 2-methylbutanoyl-CoA[acyl-carrier-protein] transferase, EC 2.3.1.180
   2-methylbutanoyl-CoA(4-) + acyl carrier protein <-> 2-methylbutanoyl-ACP,2-methylbutyryl-ACP + CoA  (cytoplasm)
   Genes: B381_RS21000 or B381_RS07145

3. 12-methyl-tetra-decanoyl-ACP[acyl-carrier-protein] transferase, EC 2.3.1.180
   12-methyl-tetra-decanoyl-ACP + CoA <-> acyl carrier protein + fa4coa,Anteiso-C15:0 CoA Anteisopentadecanoyl-CoA  (cytoplasm)
   Genes: B381_RS21000 or B381_RS07145

4. 2-methylpropionyl-CoA[acyl-carrier-protein] transferase, EC 2.3.1.180
   acyl carrier protein + isobutyryl-CoA(4-) <-> 2-methylpropionyl-ACP,isobutyryl-ACP + CoA  (cytoplasm)
   Genes: B381_RS07145 or B381_RS21000

5. 14-methyl-pentadecanoyl-ACP[acyl-carrier-protein] transferase, EC 2.3.1.180
   14-methyl-pentadecanoyl-ACP + CoA <-> acyl carrier protein + fa6coa,Iso-C16:0 CoA Isohexadecanoyl-CoA  (cytoplasm)
   Genes: B381_RS07145 or B381_RS21000

6. 15-methyl-hexa-decanoyl-ACP[acyl-carrier-protein] transferase, EC 2.3.1.180
   15-methyl-hexa-decanoyl-ACP + CoA <-> acyl carrier protein + fa11coa, Iso-C17:0 CoA Isoheptadecanoyl-CoA  (cytoplasm)
   Genes: B381_RS07145 or B381_RS21000

7. 13-methyl-tetra-decanoyl-ACP[acyl-carrier-protein] transferase, EC 2.3.1.180
   13-methyl-tetra-decanoyl-ACP + CoA <-> acyl carrier protein + fa3coa,Iso-C15:0 CoA Isopentadecanoyl-CoA  (cytoplasm)
   Genes: B381_RS07145 or B381_RS21000

8. 12-methyl-tridecanoyl-ACP[acyl-carrier-protein] transferase, EC 2.3.1.180
   12-methyl-tridecanoyl-ACP + CoA <-> acyl carrier protein + fa1coa,Iso-C14:0 CoA Isotetradecanoyl-CoA  (cytoplasm)
   Genes: B381_RS21000 or B381_RS07145

9. 3-methylbutanoyl-CoA[acyl-carrier-protein] transferase, EC 2.3.1.180
   acyl carrier protein + Isovaleryl-CoA <-> 3-methylbutanoyl-ACP,isovaleryl-ACP + CoA  (cytoplasm)
   Genes: B381_RS07145 or B381_RS21000

10. hexadecanoyl-ACP[acyl-carrier-protein] transferase, EC 2.3.1.180
   CoA + Palmitoyl-ACP (n-C16:0ACP) <-> acyl carrier protein + Palmitoyl-CoA (n-C16:0CoA)  (cytoplasm)
   Genes: B381_RS21000 or B381_RS07145

11. stearyl-ACP[acyl-carrier-protein] transferase, EC 2.3.1.180
   CoA + Octadecanoyl-ACP (n-C18:0ACP) <-> acyl carrier protein + Stearoyl-CoA (n-C18:0CoA)  (cytoplasm)
   Genes: B381_RS21000 or B381_RS07145

12. tetradecanoyl-ACP[acyl-carrier-protein] transferase, EC 2.3.1.180
   CoA + Myristoyl-ACP (n-C14:0ACP) <-> acyl carrier protein + Tetradecanoyl-CoA (n-C14:0CoA)  (cytoplasm)
   Genes: B381_RS21000 or B381_RS07145

13. myristoyl-1-acylglycerol-3-phosphate O-acyltransferase, EC 2.3.1.51
   1-tetradecanoyl-sn-glycerol 3-phosphate + Tetradecanoyl-CoA (n-C14:0CoA) -> CoA + 1,2-ditetradecanoyl-sn-glycerol 3-phosphate  (cytoplasm)
   Genes: B381_RS20535 or B381_RS17090 or B381_RS16520

14. CDP-diacylglycerol synthetase (n-C14:0), EC 2.7.7.41
   CTP + H+ + 1,2-ditetradecanoyl-sn-glycerol 3-phosphate -> CDP-1,2-ditetradecanoylglycerol + Diphosphate  (cytoplasm)
   Genes: B381_RS16525 or B381_RS06210

15. Phosphatidylglycerol synthase (n-C14:0), EC 2.7.8.5
   CDP-1,2-ditetradecanoylglycerol + Glycerol 3-phosphate -> CMP + H+ + Phosphatidylglycerophosphate (ditetradecanoyl, n-C14:0)  (cytoplasm)
   Genes: B381_RS16515 or B381_RS09275

16. phosphatidylglycerol phosphate phosphatase (n-C14:0), EC 3.1.3.27
   H2O + Phosphatidylglycerophosphate (ditetradecanoyl, n-C14:0) -> Phosphatidylglycerol (ditetradecanoyl, n-C14:0) + phosphate  (cytoplasm)
   Genes: B381_RS21355

17. myristoyl-cardiolipin synthase, EC 2.7.8.-
   2 Phosphatidylglycerol (ditetradecanoyl, n-C14:0) <-> cardiolipin (tetratetradecanoyl, n-C14:0) + Glycerol  (cytoplasm)
   Genes: B381_RS09555 or B381_RS17075 or B381_RS00885 or B381_RS10770

18. palmitoyl-cardiolipin synthase, EC 2.7.8.-
   2 Phosphatidylglycerol (dihexadecanoyl, n-C16:0) <-> cardiolipin (tetrahexadecanoyl, n-C16:0) + Glycerol  (cytoplasm)
   Genes: B381_RS09555 or B381_RS17075 or B381_RS00885 or B381_RS10770

19. stearoyl-cardiolipin synthase, EC 2.7.8.-
   2 Phosphatidylglycerol (dioctadecanoyl, n-C18:0) <-> cardiolipin (tetraoctadecanoyl, n-C18:0) + Glycerol  (cytoplasm)
   Genes: B381_RS09555 or B381_RS00885 or B381_RS17075 or B381_RS10770

20. anteisopentadecanoyl-cardiolipin synthase, EC 2.7.8.-
   2 Phosphatidylglycerol (12-methyl-tetradecanoyl, anteiso-C15) <-> cardiolipin (12-methyl-tetradecanoyl, anteiso-C15) + Glycerol  (cytoplasm)
   Genes: B381_RS09555 or B381_RS00885 or B381_RS17075 or B381_RS10770

21. anteisoheptadecanoyl-cardiolipin synthase, EC 2.7.8.-
   2 Phosphatidylglycerol (14-methyl-hexadecanoyl, anteiso-C17) <-> cardiolipin (14-methyl-hexadecanoyl, anteiso-C17) + Glycerol  (cytoplasm)
   Genes: B381_RS17075 or B381_RS10770 or B381_RS00885 or B381_RS09555

22. isotetradecanoyl-cardiolipin synthase, EC 2.7.8.-
   2 Phosphatidylglycerol (12-methyltridecanoyl, iso-C14) <-> cardiolipin (12-methyl-tridecanoyl, iso-C14) + Glycerol  (cytoplasm)
   Genes: B381_RS09555 or B381_RS17075 or B381_RS00885 or B381_RS10770

23. isopentadecanoyl-cardiolipin synthase, EC 2.7.8.-
   2 Phosphatidylglycerol (13-methyltetradecanoyl, iso-C15) <-> cardiolipin (13-methyl-tetradecanoyl, iso-C15) + Glycerol  (cytoplasm)
   Genes: B381_RS09555 or B381_RS10770 or B381_RS17075 or B381_RS00885

24. isohexadecanoyl-cardiolipin synthase, EC 2.7.8.-
   2 Phosphatidylglycerol (14-methylpentadecanoyl, iso-C16) <-> cardiolipin (14-methyl-pentadecanoyl, iso-C16) + Glycerol  (cytoplasm)
   Genes: B381_RS17075 or B381_RS10770 or B381_RS00885 or B381_RS09555

25. isoheptadecanoyl-cardiolipin synthase, EC 2.7.8.-
   2 Phosphatidylglycerol (15-methyl-hexadecanoyl, iso-C17) <-> cardiolipin (15-methyl-hexadecanoyl, iso-C17) + Glycerol  (cytoplasm)
   Genes: B381_RS09555 or B381_RS10770 or B381_RS17075 or B381_RS00885

26. Glycerol Kinase, EC 2.7.1.30
   ATP + Glycerol -> ADP + Glycerol 3-phosphate + H+  (cytoplasm)
   Genes: B381_RS05895

27. glycerol-3-phosphate acyltransferase (C12:0), EC 2.3.1.15
   Dodecanoyl-ACP (n-C12:0ACP) + Glycerol 3-phosphate -> 1-acyl-sn-glycerol 3-phosphate(2-) + acyl carrier protein  (cytoplasm)
   Genes: B381_RS21150 or (B381_RS21980 and B381_RS11685)

28. 1-tetradecanoyl-sn-glycerol 3-phosphate O-acyltransferase (n-C12:0), EC 2.3.1.51
   1-acyl-sn-glycerol 3-phosphate(2-) + Dodecanoyl-ACP (n-C12:0ACP) -> acyl carrier protein + 1,2-didodecanoyl-sn-glycerol 3-phosphate  (cytoplasm)
   Genes: B381_RS17090 or B381_RS16520 or B381_RS20535

29. CDP-diacylglycerol synthetase (n-C12:0), EC 2.7.7.41
   CTP + H+ + 1,2-didodecanoyl-sn-glycerol 3-phosphate -> CDP-1,2-didodecanoylglycerol + Diphosphate  (cytoplasm)
   Genes: B381_RS16525 or B381_RS06210

30. Phosphatidylglycerol synthase (n-C12:0), EC 2.7.8.5
   CDP-1,2-didodecanoylglycerol + Glycerol 3-phosphate -> CMP + H+ + Phosphatidylglycerophosphate (didodecanoyl, n-C12:0)  (cytoplasm)
   Genes: B381_RS09275 or B381_RS16515

31. phosphatidylglycerol phosphate phosphatase (n-C14:0), EC 3.1.3.27
   H2O + Phosphatidylglycerophosphate (didodecanoyl, n-C12:0) -> Phosphatidylglycerol (didodecanoyl, n-C12:0) + phosphate  (cytoplasm)
   Genes: B381_RS21355

32. Phosphatidylserine syntase (n-C12:0), EC 2.7.8.8
   CDP-1,2-didodecanoylglycerol + L-serine -> CMP + H+ + phosphatidylserine (didodecanoyl, n-C12:0)  (cytoplasm)
   Genes: B381_RS19495

33. Phosphatidylserine decarboxylase (n-C12:0), EC 4.1.1.65
   H+ + phosphatidylserine (didodecanoyl, n-C12:0) -> CO2 + phosphatidylethanolamine (didodecanoyl, n-C12:0)  (cytoplasm)
   Genes: B381_RS13965

34. Lysophospholipase L1 (2-acylglycerophosphotidate, n-C12:0), EC 3.1.1.5
   1-acyl-sn-glycerol 3-phosphate(2-) + H2O -> laurate + Glycerol 3-phosphate + H+  (cytoplasm)
   Genes: B381_RS19975

35. glycerol-3-phosphate acyltransferase (C14:0), EC 2.3.1.15
   Glycerol 3-phosphate + Myristoyl-ACP (n-C14:0ACP) -> 1-tetradecanoyl-sn-glycerol 3-phosphate + acyl carrier protein  (cytoplasm)
   Genes: B381_RS21150 or (B381_RS11685 and B381_RS21980)

36. 1-tetradecanoyl-sn-glycerol 3-phosphate O-acyltransferase (n-C14:0), EC 2.3.1.51
   1-tetradecanoyl-sn-glycerol 3-phosphate + Myristoyl-ACP (n-C14:0ACP) -> acyl carrier protein + 1,2-ditetradecanoyl-sn-glycerol 3-phosphate  (cytoplasm)
   Genes: B381_RS16520 or B381_RS17090 or B381_RS20535

37. Lysophospholipase L1 (2-acylglycerophosphotidate, n-C14:0), EC 3.1.1.5
   1-tetradecanoyl-sn-glycerol 3-phosphate + H2O -> Glycerol 3-phosphate + H+ + tetradecanoate (n-C14:0)  (cytoplasm)
   Genes: B381_RS19975

38. glycerol-3-phosphate acyltransferase (C14:1), EC 2.3.1.15
   Glycerol 3-phosphate + cis-tetradec-7-enoyl-[acyl-carrier protein] (n-C14:1) -> 1-tetradec-7-enoyl-sn-glycerol 3-phosphate + acyl carrier protein  (cytoplasm)
   Genes: B381_RS21150 or (B381_RS11685 and B381_RS21980)

39. 1-tetradec-7-enoyl-sn-glycerol 3-phosphate O-acyltransferase (n-C14:1), EC 2.3.1.51
   1-tetradec-7-enoyl-sn-glycerol 3-phosphate + cis-tetradec-7-enoyl-[acyl-carrier protein] (n-C14:1) -> acyl carrier protein + 1,2-ditetradec-7-enoyl-sn-glycerol 3-phosphate  (cytoplasm)
   Genes: B381_RS20535 or B381_RS17090 or B381_RS16520

40. CDP-diacylglycerol synthetase (n-C14:1), EC 2.7.7.41
   CTP + H+ + 1,2-ditetradec-7-enoyl-sn-glycerol 3-phosphate -> CDP-1,2-ditetradec-7-enoylglycerol + Diphosphate  (cytoplasm)
   Genes: B381_RS06210 or B381_RS16525

41. Phosphatidylglycerol synthase (n-C14:1), EC 2.7.8.5
   CDP-1,2-ditetradec-7-enoylglycerol + Glycerol 3-phosphate -> CMP + H+ + Phosphatidylglycerophosphate (ditetradec-7-enoyl, n-C14:1)  (cytoplasm)
   Genes: B381_RS16515 or B381_RS09275

42. phosphatidylglycerol phosphate phosphatase (n-C14:1), EC 3.1.3.27
   H2O + Phosphatidylglycerophosphate (ditetradec-7-enoyl, n-C14:1) -> Phosphatidylglycerol (ditetradec-7-enoyl, n-C14:1) + phosphate  (cytoplasm)
   Genes: B381_RS21355

43. Phosphatidylserine syntase (n-C14:1), EC 2.7.8.8
   CDP-1,2-ditetradec-7-enoylglycerol + L-serine -> CMP + H+ + phosphatidylserine (ditetradec-7-enoyl, n-C14:1)  (cytoplasm)
   Genes: B381_RS19495

44. Phosphatidylserine decarboxylase (n-C14:1), EC 4.1.1.65
   H+ + phosphatidylserine (ditetradec-7-enoyl, n-C14:1) -> CO2 + phosphatidylethanolamine (ditetradec-7-enoyl, n-C14:1)  (cytoplasm)
   Genes: B381_RS13965

45. Lysophospholipase L1 (2-acylglycerophosphotidate, n-C14:1), EC 3.1.1.5
   1-tetradec-7-enoyl-sn-glycerol 3-phosphate + H2O -> Glycerol 3-phosphate + H+ + tetradecenoate (n-C14:1)  (cytoplasm)
   Genes: B381_RS19975

46. glycerol-3-phosphate acyltransferase (C16:0), EC 2.3.1.15
   Glycerol 3-phosphate + Palmitoyl-ACP (n-C16:0ACP) -> 1-hexadecanoyl-sn-glycerol 3-phosphate + acyl carrier protein  (cytoplasm)
   Genes: B381_RS21150 or (B381_RS21980 and B381_RS11685)

47. palmitoyl-1-acylglycerol-3-phosphate O-acyltransferase, EC 2.3.1.51
   1-hexadecanoyl-sn-glycerol 3-phosphate + Palmitoyl-CoA (n-C16:0CoA) -> CoA + 1,2-dihexadecanoyl-sn-glycerol 3-phosphate  (cytoplasm)
   Genes: B381_RS16520 or B381_RS17090 or B381_RS20535

48. CDP-diacylglycerol synthetase (n-C16:0), EC 2.7.7.41
   CTP + H+ + 1,2-dihexadecanoyl-sn-glycerol 3-phosphate -> CDP-1,2-dihexadecanoylglycerol + Diphosphate  (cytoplasm)
   Genes: B381_RS16525 or B381_RS06210

49. Phosphatidylglycerol synthase (n-C16:0), EC 2.7.8.5
   CDP-1,2-dihexadecanoylglycerol + Glycerol 3-phosphate -> CMP + H+ + Phosphatidylglycerophosphate (dihexadecanoyl, n-C16:0)  (cytoplasm)
   Genes: B381_RS16515 or B381_RS09275

50. phosphatidylglycerol phosphate phosphatase (n-C16:0), EC 3.1.3.27
   H2O + Phosphatidylglycerophosphate (dihexadecanoyl, n-C16:0) -> Phosphatidylglycerol (dihexadecanoyl, n-C16:0) + phosphate  (cytoplasm)
   Genes: B381_RS21355

51. Phosphatidylserine syntase (n-C16:0), EC 2.7.8.8
   CDP-1,2-dihexadecanoylglycerol + L-serine -> CMP + H+ + phosphatidylserine (dihexadecanoyl, n-C16:0)  (cytoplasm)
   Genes: B381_RS19495

52. Phosphatidylserine decarboxylase (n-C16:0), EC 4.1.1.65
   H+ + phosphatidylserine (dihexadecanoyl, n-C16:0) -> CO2 + phosphatidylethanolamine (dihexadecanoyl, n-C16:0)  (cytoplasm)
   Genes: B381_RS13965

53. 1-hexadecanoyl-sn-glycerol 3-phosphate O-acyltransferase (n-C16:0), EC 2.3.1.51
   1-hexadecanoyl-sn-glycerol 3-phosphate + Palmitoyl-ACP (n-C16:0ACP) -> acyl carrier protein + 1,2-dihexadecanoyl-sn-glycerol 3-phosphate  (cytoplasm)
   Genes: B381_RS20535 or B381_RS17090 or B381_RS16520

54. Lysophospholipase L1 (2-acylglycerophosphotidate, n-C16:0), EC 3.1.1.5
   1-hexadecanoyl-sn-glycerol 3-phosphate + H2O -> Glycerol 3-phosphate + H+ + Hexadecanoate (n-C16:0)  (cytoplasm)
   Genes: B381_RS19975

55. glycerol-3-phosphate acyltransferase (C16:1), EC 2.3.1.15
   Glycerol 3-phosphate + cis-hexadec-9-enoyl-[acyl-carrier protein] (n-C16:1) -> 1-hexadec-9-enoyl-sn-glycerol 3-phosphate + acyl carrier protein  (cytoplasm)
   Genes: B381_RS21150 or (B381_RS21980 and B381_RS11685)

56. 1-hexadec-7-enoyl-sn-glycerol 3-phosphate O-acyltransferase (n-C16:1), EC 2.3.1.51
   1-hexadec-9-enoyl-sn-glycerol 3-phosphate + cis-hexadec-9-enoyl-[acyl-carrier protein] (n-C16:1) -> acyl carrier protein + 1,2-dihexadec-9-enoyl-sn-glycerol 3-phosphate  (cytoplasm)
   Genes: B381_RS20535 or B381_RS17090 or B381_RS16520

57. CDP-diacylglycerol synthetase (n-C16:1), EC 2.7.7.41
   CTP + H+ + 1,2-dihexadec-9-enoyl-sn-glycerol 3-phosphate -> CDP-1,2-dihexadec-9-enoylglycerol + Diphosphate  (cytoplasm)
   Genes: B381_RS16525 or B381_RS06210

58. Phosphatidylglycerol synthase (n-C16:1), EC 2.7.8.5
   CDP-1,2-dihexadec-9-enoylglycerol + Glycerol 3-phosphate -> CMP + H+ + Phosphatidylglycerophosphate (dihexadec-9-enoyl, n-C16:1)  (cytoplasm)
   Genes: B381_RS16515 or B381_RS09275

59. phosphatidylglycerol phosphate phosphatase (n-C16:1), EC 3.1.3.27
   H2O + Phosphatidylglycerophosphate (dihexadec-9-enoyl, n-C16:1) -> Phosphatidylglycerol (dihexadec-9-enoyl, n-C16:1) + phosphate  (cytoplasm)
   Genes: B381_RS21355

60. Phosphatidylserine syntase (n-C16:1), EC 2.7.8.8
   CDP-1,2-dihexadec-9-enoylglycerol + L-serine -> CMP + H+ + phosphatidylserine (dihexadec-9-enoyl, n-C16:1)  (cytoplasm)
   Genes: B381_RS19495

61. Phosphatidylserine decarboxylase (n-C16:1), EC 4.1.1.65
   H+ + phosphatidylserine (dihexadec-9-enoyl, n-C16:1) -> CO2 + phosphatidylethanolamine (dihexadec-9enoyl, n-C16:1)  (cytoplasm)
   Genes: B381_RS13965

62. Lysophospholipase L1 (2-acylglycerophosphotidate, n-C16:1), EC 3.1.1.5
   1-hexadec-9-enoyl-sn-glycerol 3-phosphate + H2O -> Glycerol 3-phosphate + H+ + Hexadecenoate (n-C16:1)  (cytoplasm)
   Genes: B381_RS19975

63. glycerol-3-phosphate acyltransferase (C18:0), EC 2.3.1.15
   Glycerol 3-phosphate + Octadecanoyl-ACP (n-C18:0ACP) -> 1-octadecanoyl-sn-glycerol 3-phosphate + acyl carrier protein  (cytoplasm)
   Genes: B381_RS21150 or (B381_RS11685 and B381_RS21980)

64. stearoyl-1-acylglycerol-3-phosphate O-acyltransferase, EC 2.3.1.51
   1-octadecanoyl-sn-glycerol 3-phosphate + Stearoyl-CoA (n-C18:0CoA) -> CoA + 1,2-dioctadecanoyl-sn-glycerol 3-phosphate  (cytoplasm)
   Genes: B381_RS20535 or B381_RS16520 or B381_RS17090

65. CDP-diacylglycerol synthetase (n-C18:0), EC 2.7.7.41
   CTP + H+ + 1,2-dioctadecanoyl-sn-glycerol 3-phosphate -> CDP-1,2-dioctadecanoylglycerol + Diphosphate  (cytoplasm)
   Genes: B381_RS16525 or B381_RS06210

66. Phosphatidylglycerol synthase (n-C18:0), EC 2.7.8.5
   CDP-1,2-dioctadecanoylglycerol + Glycerol 3-phosphate -> CMP + H+ + Phosphatidylglycerophosphate (dioctadecanoyl, n-C18:0)  (cytoplasm)
   Genes: B381_RS09275 or B381_RS16515

67. phosphatidylglycerol phosphate phosphatase (n-C18:0), EC 3.1.3.27
   H2O + Phosphatidylglycerophosphate (dioctadecanoyl, n-C18:0) -> Phosphatidylglycerol (dioctadecanoyl, n-C18:0) + phosphate  (cytoplasm)
   Genes: B381_RS21355

68. Phosphatidylserine syntase (n-C18:0), EC 2.7.8.8
   CDP-1,2-dioctadecanoylglycerol + L-serine -> CMP + H+ + phosphatidylserine (dioctadecanoyl, n-C18:0)  (cytoplasm)
   Genes: B381_RS19495

69. Phosphatidylserine decarboxylase (n-C18:0), EC 4.1.1.65
   H+ + phosphatidylserine (dioctadecanoyl, n-C18:0) -> CO2 + phosphatidylethanolamine (dioctadecanoyl, n-C18:0)  (cytoplasm)
   Genes: B381_RS13965

70. 1-octadecanoyl-sn-glycerol 3-phosphate O-acyltransferase (n-C18:0), EC 2.3.1.51
   1-octadecanoyl-sn-glycerol 3-phosphate + Octadecanoyl-ACP (n-C18:0ACP) -> acyl carrier protein + 1,2-dioctadecanoyl-sn-glycerol 3-phosphate  (cytoplasm)
   Genes: B381_RS17090 or B381_RS16520 or B381_RS20535

71. Lysophospholipase L1 (2-acylglycerophosphotidate, n-C18:0), EC 3.1.1.5
   1-octadecanoyl-sn-glycerol 3-phosphate + H2O -> Glycerol 3-phosphate + H+ + octadecanoate (n-C18:0)  (cytoplasm)
   Genes: B381_RS19975

72. glycerol-3-phosphate acyltransferase (C18:1), EC 2.3.1.15
   Glycerol 3-phosphate + cis-octadec-11-enoyl-[acyl-carrier protein] (n-C18:1) -> 1-octadec-11-enoyl-sn-glycerol 3-phosphate + acyl carrier protein  (cytoplasm)
   Genes: B381_RS21150 or (B381_RS11685 and B381_RS21980)

73. 1-octadec-7-enoyl-sn-glycerol 3-phosphate O-acyltransferase (n-C18:1), EC 2.3.1.51
   1-octadec-11-enoyl-sn-glycerol 3-phosphate + cis-octadec-11-enoyl-[acyl-carrier protein] (n-C18:1) -> acyl carrier protein + 1,2-dioctadec-11-enoyl-sn-glycerol 3-phosphate  (cytoplasm)
   Genes: B381_RS16520 or B381_RS17090 or B381_RS20535

74. CDP-diacylglycerol synthetase (n-C18:1), EC 2.7.7.41
   CTP + H+ + 1,2-dioctadec-11-enoyl-sn-glycerol 3-phosphate -> CDP-1,2-dioctadec-11-enoylglycerol + Diphosphate  (cytoplasm)
   Genes: B381_RS16525 or B381_RS06210

75. Phosphatidylglycerol synthase (n-C18:1), EC 2.7.8.5
   CDP-1,2-dioctadec-11-enoylglycerol + Glycerol 3-phosphate -> CMP + H+ + Phosphatidylglycerophosphate (dioctadec-11-enoyl, n-C18:1)  (cytoplasm)
   Genes: B381_RS16515 or B381_RS09275

76. phosphatidylglycerol phosphate phosphatase (n-C18:1), EC 3.1.3.27
   H2O + Phosphatidylglycerophosphate (dioctadec-11-enoyl, n-C18:1) -> Phosphatidylglycerol (dioctadec-11-enoyl, n-C18:1) + phosphate  (cytoplasm)
   Genes: B381_RS21355

77. Phosphatidylserine syntase (n-C18:1), EC 2.7.8.8
   CDP-1,2-dioctadec-11-enoylglycerol + L-serine -> CMP + H+ + phosphatidylserine (dioctadec-11-enoyl, n-C18:1)  (cytoplasm)
   Genes: B381_RS19495

78. Phosphatidylserine decarboxylase (n-C18:1), EC 4.1.1.65
   H+ + phosphatidylserine (dioctadec-11-enoyl, n-C18:1) -> CO2 + phosphatidylethanolamine (dioctadec-11-enoyl, n-C18:1)  (cytoplasm)
   Genes: B381_RS13965

79. Lysophospholipase L1 (2-acylglycerophosphotidate, n-C18:1), EC 3.1.1.5
   1-octadec-11-enoyl-sn-glycerol 3-phosphate + H2O -> Glycerol 3-phosphate + H+ + octadecenoate (n-C18:1)  (cytoplasm)
   Genes: B381_RS19975

80. anteisopentadecanoyl-glycerol-3-phosphate O-acyltransferase, EC 2.3.1.15
   fa4coa,Anteiso-C15:0 CoA Anteisopentadecanoyl-CoA + Glycerol 3-phosphate + H+ -> 1-anteisopentadecanoyl-sn-glycerol 3-phosphate (12-methyl-tetradecanoyl, anteiso-C15) + CoA  (cytoplasm)
   Genes: B381_RS21150 or (B381_RS11685 and B381_RS21980)

81. anteisopentadecanoyl-1-acylglycerol-3-phosphate O-acyltransferase, EC 2.3.1.51
   1-anteisopentadecanoyl-sn-glycerol 3-phosphate (12-methyl-tetradecanoyl, anteiso-C15) + fa4coa,Anteiso-C15:0 CoA Anteisopentadecanoyl-CoA -> CoA + H+ + 1,2-dianteisopentadecanoyl-sn-glycerol 3-phosphate (12-methyl-tetradecanoyl, anteiso-C15)  (cytoplasm)
   Genes: B381_RS16520 or B381_RS17090 or B381_RS20535

82. anteisopentadecanoyl-phosphatidate cytidylyltransferase, EC 2.7.7.41
   CTP + H+ + 1,2-dianteisopentadecanoyl-sn-glycerol 3-phosphate (12-methyl-tetradecanoyl, anteiso-C15) -> CDP-1,2-dianteisopentadecanoylglycerol (12-methyl-tetradecanoyl, anteiso-C15) + Diphosphate  (cytoplasm)
   Genes: B381_RS16525 or B381_RS06210

83. anteisopentadecanoyl-CDPdiacylglycerolsn-glycerol-3-phosphate 3-phosphatidyltransferase, EC 2.7.8.5
   CDP-1,2-dianteisopentadecanoylglycerol (12-methyl-tetradecanoyl, anteiso-C15) + Glycerol 3-phosphate -> CMP + H+ + Phosphatidylglycerophosphate (12-methyl-tetradecanoyl, anteiso-C15)  (cytoplasm)
   Genes: B381_RS09275 or B381_RS16515

84. anteisopentadecanoyl-Phosphatidylglycerophosphate phosphohydrolase, EC 3.1.3.27
   H2O + Phosphatidylglycerophosphate (12-methyl-tetradecanoyl, anteiso-C15) -> Phosphatidylglycerol (12-methyl-tetradecanoyl, anteiso-C15) + phosphate  (cytoplasm)
   Genes: B381_RS21355

85. anteisopentadecanoyl-CDPdiacylglycerol-serine O-phosphatidyltransferase, EC 2.7.8.8
   CDP-1,2-dianteisopentadecanoylglycerol (12-methyl-tetradecanoyl, anteiso-C15) + L-serine -> CMP + H+ + Phosphatidylserine (12-methyl-tetradecanoyl, anteiso-C15)  (cytoplasm)
   Genes: B381_RS19495

86. anteisopentadecanoyl-phosphatidylserine decarboxylase, EC 4.1.1.65
   H+ + Phosphatidylserine (12-methyl-tetradecanoyl, anteiso-C15) -> CO2 + Phosphatidylethanolamine (12-methyl-tetradecanoyl, anteiso-C15)  (cytoplasm)
   Genes: B381_RS13965

87. anteisoheptadecanoyl-glycerol-3-phosphate O-acyltransferase, EC 2.3.1.15
   fa12coa,Anteiso-C17:0 CoA Anteisoheptadecanoyl-CoA + Glycerol 3-phosphate -> 1-anteisoheptadecanoyl-sn-glycerol 3-phosphate (14-methyl-hexadecanoyl, anteiso-C17) + CoA  (cytoplasm)
   Genes: B381_RS21150 or (B381_RS21980 and B381_RS11685)

88. anteisoheptadecanoyl-1-acylglycerol-3-phosphate O-acyltransferase, EC 2.3.1.51
   1-anteisoheptadecanoyl-sn-glycerol 3-phosphate (14-methyl-hexadecanoyl, anteiso-C17) + fa12coa,Anteiso-C17:0 CoA Anteisoheptadecanoyl-CoA -> CoA + 1,2-dianteisoheptadecanoyl-sn-glycerol 3-phosphate (14-methyl-hexadecanoyl, anteiso-C17)  (cytoplasm)
   Genes: B381_RS17090 or B381_RS16520 or B381_RS20535

89. anteisoheptadecanoyl-phosphatidate cytidylyltransferase, EC 2.7.7.41
   CTP + H+ + 1,2-dianteisoheptadecanoyl-sn-glycerol 3-phosphate (14-methyl-hexadecanoyl, anteiso-C17) -> CDP-1,2-dianteisoheptadecanoylglycerol (14-methyl-hexadecanoyl, anteiso-C17) + Diphosphate  (cytoplasm)
   Genes: B381_RS06210 or B381_RS16525

90. anteisoheptadecanoyl-CDPdiacylglycerolsn-glycerol-3-phosphate 3-phosphatidyltransferase, EC 2.7.8.5
   CDP-1,2-dianteisoheptadecanoylglycerol (14-methyl-hexadecanoyl, anteiso-C17) + Glycerol 3-phosphate -> CMP + H+ + Phosphatidylglycerophosphate (14-methyl-hexadecanoyl, anteiso-C17)  (cytoplasm)
   Genes: B381_RS16515 or B381_RS09275

91. anteisoheptadecanoyl-Phosphatidylglycerophosphate phosphohydrolase, EC 3.1.3.27
   H2O + Phosphatidylglycerophosphate (14-methyl-hexadecanoyl, anteiso-C17) -> Phosphatidylglycerol (14-methyl-hexadecanoyl, anteiso-C17) + phosphate  (cytoplasm)
   Genes: B381_RS21355